A KEGG organism pathway
Organism: Bipolaris sorokiniana (Eukaryotes > Fungi > Ascomycetes > Dothideomycetes) (part 7 of 11)
Derived from the reference map by orthology, which does not show that the pathway is active here.

Further reactions
- D-Ribose 5-phosphate <=> 5-Phospho-alpha-D-ribose 1-diphosphate. ATP + D-Ribose 5-phosphate <=> AMP + 5-Phospho-alpha-D-ribose 1-diphosphate (R01049, EC 2.7.6.1). Catalysed by ribose-phosphate pyrophosphokinase: COCSADRAFT_167009, COCSADRAFT_38355, COCSADRAFT_77679.
- (Glc)3 (GlcNAc)2 (Man)9 (PP-Dol)1 + Protein asparagine <=> Dolichyl diphosphate + (Glc)3 (GlcNAc)2 (Man)9 (Asn)1. Protein asparagine + G00008 <=> Dolichyl diphosphate + G00009 (R05976, EC 2.4.99.18). Catalysed by dolichyl-diphosphooligosaccharide---protein glycosyltransferase subunit 4: COCSADRAFT_96753; dolichyl-diphosphooligosaccharide---protein glycosyltransferase: COCSADRAFT_119713; dolichyl-diphosphooligosaccharide---protein glycosyltransferase subunit 1 (ribophorin I): COCSADRAFT_188658; dolichyl-diphosphooligosaccharide---protein glycosyltransferase subunit 2 (ribophorin II): COCSADRAFT_115131; dolichyl-diphosphooligosaccharide---protein glycosyltransferase subunit DAD1/OST2: COCSADRAFT_93026; dolichyl-diphosphooligosaccharide---protein glycosyltransferase subunit 3/6: COCSADRAFT_113278; dolichyl-diphosphooligosaccharide---protein glycosyltransferase subunit DDOST/WBP1: COCSADRAFT_301998.
- ADP + Orthophosphate <=> ATP + H2O. ATP + H2O <=> ADP + Orthophosphate (R00086, EC 3.6.1.5). Catalysed by Golgi apyrase: COCSADRAFT_214433.
- D-Ribose 5-phosphate + D-Glyceraldehyde 3-phosphate + L-Glutamine <=> Pyridoxal phosphate. D-Ribose 5-phosphate + D-Glyceraldehyde 3-phosphate + L-Glutamine <=> Pyridoxal phosphate + L-Glutamate + 3 H2O + Orthophosphate (R10089, EC 4.3.3.6). Catalysed by pyridoxal 5'-phosphate synthase pdxS subunit: COCSADRAFT_292879; pyridoxal 5'-phosphate synthase pdxT subunit: COCSADRAFT_331904.
- 2-Oxoadipate <=> Glutaryl-CoA. 2-Oxoadipate + CoA + NAD+ <=> Glutaryl-CoA + CO2 + NADH + H+ (R01933, EC 1.2.1.-). Catalysed by 2-oxoglutarate dehydrogenase E2 component (dihydrolipoamide succinyltransferase): COCSADRAFT_109323.
- 3-Dehydroshikimate <=> 3,4-Dihydroxybenzoate. 3-Dehydroshikimate <=> 3,4-Dihydroxybenzoate + H2O (R01627, EC 4.2.1.118). Catalysed by 3-dehydroshikimate dehydratase: COCSADRAFT_32668.
- Malonyl-[acyl-carrier protein] + Hexadecanoyl-[acp] <=> 3-Oxostearoyl-[acp]. Hexadecanoyl-[acp] + Malonyl-[acyl-carrier protein] <=> 3-Oxostearoyl-[acp] + Acyl-carrier protein + CO2 (R07762, EC 2.3.1.179, 2.3.1.199). Catalysed by 3-oxoacyl-[acyl-carrier-protein] synthase II: COCSADRAFT_329032; fatty acid elongase 3: COCSADRAFT_188084.
- 3-Oxostearoyl-[acp] <=> (3R)-3-Hydroxyoctadecanoyl-[acyl-carrier protein]. 3-Oxostearoyl-[acp] + NADPH + H+ <=> (3R)-3-Hydroxyoctadecanoyl-[acyl-carrier protein] + NADP+ (R07763, EC 1.1.1.100). Catalysed by 3-oxoacyl-[acyl-carrier protein] reductase: COCSADRAFT_149306, COCSADRAFT_40154.
- Octanoic acid <=> [Lipoyl-carrier protein E2]-N6-octanoyl-L-lysine. ATP + Octanoic acid + Lipoyl-carrier protein E2 <=> [Lipoyl-carrier protein E2]-N6-octanoyl-L-lysine + AMP + Diphosphate (R12429, EC 6.3.1.20). Catalysed by lipoate---protein ligase: COCSADRAFT_201285.
- Hexadecanoic acid <=> Palmitoyl-CoA. Palmitoyl-CoA + H2O <=> CoA + Hexadecanoic acid (R01274, EC 3.1.2.22). Catalysed by palmitoyl-protein thioesterase: COCSADRAFT_38251.
- Palmitoyl-CoA + Retinol <=> CoA + Retinyl palmitate (R02367, EC 2.3.1.76). Catalysed by diacylglycerol O-acyltransferase 1: COCSADRAFT_91729.
- Retinol <=> Retinal. Retinol + NAD+ <=> Retinal + NADH + H+ (R02124, EC 1.1.1.1). Catalysed by S-(hydroxymethyl)glutathione dehydrogenase / alcohol dehydrogenase: COCSADRAFT_128373; alcohol dehydrogenase, propanol-preferring: COCSADRAFT_102345, COCSADRAFT_105805, COCSADRAFT_169041, COCSADRAFT_31931, COCSADRAFT_341489, COCSADRAFT_91429.
- Links Retinol and Retinyl ester. Acyl-CoA + Retinol <=> CoA + Retinyl ester (R02366, EC 2.3.1.76). Catalysed by diacylglycerol O-acyltransferase 1: COCSADRAFT_91729.
- 11-cis-Retinol <=> 11-cis-Retinyl palmitate. Palmitoyl-CoA + 11-cis-Retinol <=> CoA + 11-cis-Retinyl palmitate (R08381, EC 2.3.1.76). Catalysed by diacylglycerol O-acyltransferase 1: COCSADRAFT_91729.
- CoA <=> Acyl-carrier protein. CoA + Apo-[acyl-carrier protein] <=> Adenosine 3',5'-bisphosphate + Acyl-carrier protein (R01625, EC 2.7.8.7, 2.7.8.-). Catalysed by holo-[acyl-carrier protein] synthase: COCSADRAFT_198885; 4'-phosphopantetheinyl transferase: COCSADRAFT_90691.
- Hexadecanoyl-[acp] <=> Palmitoyl-CoA. Hexadecanoyl-[acp] + CoA <=> Palmitoyl-CoA + Acyl-carrier protein (R10700, EC 2.3.1.86). Catalysed by fatty acid synthase subunit beta, fungi type: COCSADRAFT_235908.
- Malonyl-CoA <=> Very-long-chain 3-oxoacyl-CoA. Very-long-chain acyl-CoA + Malonyl-CoA <=> Very-long-chain 3-oxoacyl-CoA + CO2 + CoA (R10825, EC 2.3.1.199). Catalysed by fatty acid elongase 3: COCSADRAFT_188084.
- Acetoacetyl-CoA <=> Acetoacetate. Succinyl-CoA + Acetoacetate <=> Succinate + Acetoacetyl-CoA (R00410, EC 2.8.3.5). Catalysed by 3-oxoacid CoA-transferase: COCSADRAFT_197723, COCSADRAFT_200493, COCSADRAFT_85487.
- Acetoacetyl-CoA <=> Acetoacetate. ATP + Acetoacetate + CoA <=> AMP + Diphosphate + Acetoacetyl-CoA (R01357, EC 6.2.1.16). Catalysed by acetoacetyl-CoA synthetase: COCSADRAFT_135738, COCSADRAFT_76167, COCSADRAFT_89087.
- Acetoacetyl-CoA <=> (S)-3-Hydroxybutanoyl-CoA. (S)-3-Hydroxybutanoyl-CoA + NADP+ <=> Acetoacetyl-CoA + NADPH + H+ (R01976, EC 1.1.1.157). Catalysed by 3-hydroxybutyryl-CoA dehydrogenase: COCSADRAFT_149660.
- Episterol <=> 5,7,24(28)-Ergostatrienol. Episterol + 2 Ferrocytochrome b5 + Oxygen + 2 H+ <=> 5,7,24(28)-Ergostatrienol + 2 Ferricytochrome b5 + 2 H2O (R07505). Catalysed by Delta7-sterol 5-desaturase: COCSADRAFT_111459, COCSADRAFT_182796.
- 24-Methylenecholesterol <=> 24-epi-Campesterol. 24-Methylenecholesterol + NADPH + H+ <=> 24-epi-Campesterol + NADP+ (R11096, EC 1.3.1.-). Catalysed by Delta24-sterol reductase: COCSADRAFT_198537, COCSADRAFT_40410, COCSADRAFT_41567.
- Carnosine <=> beta-Alanyl-N(pi)-methyl-L-histidine. S-Adenosyl-L-methionine + Carnosine <=> S-Adenosyl-L-homocysteine + beta-Alanyl-N(pi)-methyl-L-histidine (R02144, EC 2.1.1.22). Catalysed by carnosine N-methyltransferase: COCSADRAFT_103326.
- 3-Oxopropanoate <=> beta-Alanine. beta-Alanine + 2-Oxoglutarate <=> 3-Oxopropanoate + L-Glutamate (R00908, EC 2.6.1.19). Catalysed by 4-aminobutyrate aminotransferase: COCSADRAFT_88200; 4-aminobutyrate aminotransferase / (S)-3-amino-2-methylpropionate transaminase: COCSADRAFT_102091.
- Methylmalonate <=> (R)-Methylmalonyl-CoA. Methylmalonate + CoA + ATP <=> (R)-Methylmalonyl-CoA + AMP + Diphosphate (R03383, EC 6.2.1.-). Catalysed by malonyl-CoA/methylmalonyl-CoA synthetase: COCSADRAFT_25491, COCSADRAFT_343027.
- Propanoyl-CoA <=> 2-Methylacetoacetyl-CoA. Propanoyl-CoA + Acetyl-CoA <=> CoA + 2-Methylacetoacetyl-CoA (R00927, EC 2.3.1.16). Catalysed by acetyl-CoA acyltransferase 1: COCSADRAFT_120981, COCSADRAFT_133237, COCSADRAFT_37728, COCSADRAFT_39866.
- Propanoyl-CoA <=> Enzyme N6-(S-propyldihydrolipoyl)lysine. Propanoyl-CoA + Enzyme N6-(dihydrolipoyl)lysine <=> CoA + Enzyme N6-(S-propyldihydrolipoyl)lysine (R10998, EC 2.3.1.168). Catalysed by 2-oxoisovalerate dehydrogenase E2 component (dihydrolipoyl transacylase): COCSADRAFT_95933.
- L-Glutamate <=> L-Glutamine. L-Glutamine + H2O <=> L-Glutamate + Ammonia (R00256, EC 6.3.5.5). Catalysed by carbamoyl-phosphate synthase large subunit: COCSADRAFT_37906; carbamoyl-phosphate synthase / aspartate carbamoyltransferase: COCSADRAFT_78202.
- 2-Oxoglutaramate <=> 2-Oxoglutarate. 2-Oxoglutaramate + H2O <=> 2-Oxoglutarate + Ammonia (R00269, EC 3.5.1.3). Catalysed by omega-amidase: COCSADRAFT_40718.
- 2-Oxoglutarate <=> L-Glutamate. 2 L-Glutamate + NAD+ <=> L-Glutamine + 2-Oxoglutarate + NADH + H+ (R00093, EC 1.4.1.14). Catalysed by glutamate synthase (NADH): COCSADRAFT_185254.
- L-Glutamate <=> (S)-1-Pyrroline-5-carboxylate. (S)-1-Pyrroline-5-carboxylate + NAD+ + 2 H2O <=> L-Glutamate + NADH + H+ (R00707, EC 1.2.1.88). Catalysed by 1-pyrroline-5-carboxylate dehydrogenase: COCSADRAFT_123499.
- 2-Oxoglutarate <=> L-Glutamate. L-Glutamate + NAD+ + H2O <=> 2-Oxoglutarate + Ammonia + NADH + H+ (R00243, EC 1.4.1.2). Catalysed by glutamate dehydrogenase: COCSADRAFT_37268.
- Glycine + 2-Oxoglutarate <=> Glyoxylate + L-Glutamate. Glycine + H2O + Oxygen <=> Glyoxylate + Ammonia + Hydrogen peroxide (R00366, EC 1.4.3.3). Catalysed by D-amino-acid oxidase: COCSADRAFT_100696, COCSADRAFT_166933.
- Glyoxylate <=> Glycolate. Glycolate + NADP+ <=> Glyoxylate + NADPH + H+ (R00465, EC 1.1.1.79). Catalysed by glyoxylate/hydroxypyruvate reductase: COCSADRAFT_32351.
- Glyoxylate <=> (4R)-4-Hydroxy-2-oxoglutarate. (4R)-4-Hydroxy-2-oxoglutarate <=> Pyruvate + Glyoxylate (R00471, EC 4.1.3.16). Catalysed by 4-hydroxy-2-oxoglutarate aldolase: COCSADRAFT_271752, COCSADRAFT_33387, COCSADRAFT_335849.
- (4R)-4-Hydroxy-2-oxoglutarate <=> L-erythro-4-Hydroxyglutamate. L-erythro-4-Hydroxyglutamate + 2-Oxoglutarate <=> (4R)-4-Hydroxy-2-oxoglutarate + L-Glutamate (R05052, EC 2.6.1.1). Catalysed by aspartate aminotransferase, cytoplasmic: COCSADRAFT_140624; aspartate aminotransferase, mitochondrial: COCSADRAFT_32068.
- L-erythro-4-Hydroxyglutamate <=> L-1-Pyrroline-3-hydroxy-5-carboxylate. L-1-Pyrroline-3-hydroxy-5-carboxylate + NAD+ + 2 H2O <=> L-erythro-4-Hydroxyglutamate + NADH + H+ (R04444, EC 1.2.1.88). Catalysed by 1-pyrroline-5-carboxylate dehydrogenase: COCSADRAFT_123499.
- L-erythro-4-Hydroxyglutamate <=> L-1-Pyrroline-3-hydroxy-5-carboxylate. L-1-Pyrroline-3-hydroxy-5-carboxylate + NADP+ + 2 H2O <=> L-erythro-4-Hydroxyglutamate + NADPH + H+ (R04445, EC 1.2.1.88). Catalysed by 1-pyrroline-5-carboxylate dehydrogenase: COCSADRAFT_123499.
- L-erythro-4-Hydroxyglutamate <=> L-4-Hydroxyglutamate semialdehyde. L-erythro-4-Hydroxyglutamate + NADH + H+ <=> L-4-Hydroxyglutamate semialdehyde + NAD+ + H2O (R05051, EC 1.2.1.88). Catalysed by 1-pyrroline-5-carboxylate dehydrogenase: COCSADRAFT_123499.
- L-Serine + Glyoxylate <=> Glycine + Hydroxypyruvate. L-Serine + Pyruvate <=> Hydroxypyruvate + L-Alanine (R00585, EC 2.6.1.51). Catalysed by alanine-glyoxylate transaminase / serine-glyoxylate transaminase / serine-pyruvate transaminase: COCSADRAFT_38594.
- Pyridoxine <=> Pyridoxine phosphate. ATP + Pyridoxine <=> ADP + Pyridoxine phosphate (R01909, EC 2.7.1.35). Catalysed by pyridoxine kinase: COCSADRAFT_161486.
- Glycine <=> L-Threonine. L-Threonine <=> Glycine + Acetaldehyde (R00751, EC 4.1.2.48). Catalysed by threonine aldolase: COCSADRAFT_100100, COCSADRAFT_344444, COCSADRAFT_37745.
- alpha-Aminopropiononitrile <=> Alanine. alpha-Aminopropiononitrile + 2 H2O <=> Alanine + Ammonia (R03542, EC 3.5.5.1). Catalysed by nitrilase: COCSADRAFT_185997, COCSADRAFT_33012, COCSADRAFT_37338, COCSADRAFT_41693.
- gamma-Amino-gamma-cyanobutanoate <=> Glutamate. gamma-Amino-gamma-cyanobutanoate + 2 H2O <=> Glutamate + Ammonia (R01887, EC 3.5.5.1). Catalysed by nitrilase: COCSADRAFT_185997, COCSADRAFT_33012, COCSADRAFT_37338, COCSADRAFT_41693.
- Pyruvate <=> (S)-Lactate. (S)-Lactate + 2 Ferricytochrome c <=> Pyruvate + 2 Ferrocytochrome c + 2 H+ (R00196, EC 1.1.2.3). Catalysed by L-lactate dehydrogenase (cytochrome): COCSADRAFT_123887, COCSADRAFT_32366, COCSADRAFT_94036.
- (S)-Lactate <=> Acetate. (S)-Lactate + Oxygen <=> Acetate + CO2 + H2O (R00319, EC 1.13.12.4). Catalysed by lactate 2-monooxygenase: COCSADRAFT_31848.
- Acetate <=> Acetyl-CoA. Acetyl-CoA + H2O <=> CoA + Acetate (R00227, EC 3.1.2.1). Catalysed by acetyl-CoA hydrolase: COCSADRAFT_145897.
- Acetate <=> Acetyl adenylate. ATP + Acetate <=> Diphosphate + Acetyl adenylate (R00316, EC 6.2.1.1). Catalysed by acetyl-CoA synthetase: COCSADRAFT_208038, COCSADRAFT_315683.
- Acetyl adenylate <=> Acetyl-CoA. Acetyl adenylate + CoA <=> AMP + Acetyl-CoA (R00236, EC 6.2.1.1). Catalysed by acetyl-CoA synthetase: COCSADRAFT_208038, COCSADRAFT_315683.
- Acetaldehyde <=> Acetate. Acetaldehyde + NAD+ + H2O <=> Acetate + NADH + H+ (R00710, EC 1.2.1.3). Catalysed by aldehyde dehydrogenase (NAD+): COCSADRAFT_116875, COCSADRAFT_131194, COCSADRAFT_157857, COCSADRAFT_159481, COCSADRAFT_159504, COCSADRAFT_176750, COCSADRAFT_183174, COCSADRAFT_23003, COCSADRAFT_28936, COCSADRAFT_30293.
- Pyruvate <=> (R)-Lactate. (R)-Lactate + 2 Ferricytochrome c <=> Pyruvate + 2 Ferrocytochrome c + 2 H+ (R00197, EC 1.1.2.4). Catalysed by D-lactate dehydrogenase (cytochrome): COCSADRAFT_127252, COCSADRAFT_33449, COCSADRAFT_35577, COCSADRAFT_40624.
- Acetyl phosphate <=> Acetate. Acetyl phosphate + H2O <=> Acetate + Orthophosphate (R00317, EC 3.6.1.7). Catalysed by acylphosphatase: COCSADRAFT_179578.
- Pyruvate <=> Acetyl-CoA. Pyruvate + CoA + NAD+ <=> Acetyl-CoA + CO2 + NADH + H+ (R00209, EC 1.2.1.104). Catalysed by pyruvate dehydrogenase E1 component subunit alpha: COCSADRAFT_190762; pyruvate dehydrogenase E1 component subunit beta: COCSADRAFT_184074; pyruvate dehydrogenase E2 component (dihydrolipoyllysine-residue acetyltransferase): COCSADRAFT_222152.
- Pyruvate <=> (S)-Lactate. (S)-Lactate + NAD+ <=> Pyruvate + NADH + H+ (R00703, EC 1.1.1.27). Catalysed by L-lactate dehydrogenase: COCSADRAFT_173504, COCSADRAFT_30982.
- Pyruvate <=> L-Cysteine. L-Cysteine + H2O <=> Hydrogen sulfide + Pyruvate + Ammonia (R00782, EC 4.4.1.1, 4.4.1.13). Catalysed by cystathionine gamma-lyase: COCSADRAFT_33846; cysteine-S-conjugate beta-lyase: COCSADRAFT_87624.
- L-Cystine <=> Thiocysteine. L-Cystine + H2O <=> Pyruvate + Ammonia + Thiocysteine (R02408, EC 4.4.1.1, 4.4.1.13). Catalysed by cystathionine gamma-lyase: COCSADRAFT_33846; cysteine-S-conjugate beta-lyase: COCSADRAFT_87624.
- L-Cysteate <=> 3-Sulfopyruvate. L-Cysteate + 2-Oxoglutarate <=> 3-Sulfopyruvate + L-Glutamate (R02433, EC 2.6.1.1). Catalysed by aspartate aminotransferase, cytoplasmic: COCSADRAFT_140624; aspartate aminotransferase, mitochondrial: COCSADRAFT_32068.
- Pyruvate <=> Mercaptopyruvate. Mercaptopyruvate + Thioredoxin <=> Hydrogen sulfide + Pyruvate + Thioredoxin disulfide (R03105, EC 2.8.1.2). Catalysed by thiosulfate/3-mercaptopyruvate sulfurtransferase: COCSADRAFT_35677.
- 3-Sulfinylpyruvate <=> 3-Sulfino-L-alanine. 3-Sulfino-L-alanine + 2-Oxoglutarate <=> 3-Sulfinylpyruvate + L-Glutamate (R02619, EC 2.6.1.1). Catalysed by aspartate aminotransferase, cytoplasmic: COCSADRAFT_140624; aspartate aminotransferase, mitochondrial: COCSADRAFT_32068.
- 3-Sulfino-L-alanine <=> L-Cysteine. L-Cysteine + Oxygen <=> 3-Sulfino-L-alanine (R00893, EC 1.13.11.20). Catalysed by cysteine dioxygenase: COCSADRAFT_41333.
- L-Cysteine + [Enzyme]-cysteine <=> [Enzyme]-S-sulfanylcysteine. [Enzyme]-cysteine + L-Cysteine <=> [Enzyme]-S-sulfanylcysteine + L-Alanine (R07460, EC 2.8.1.7). Catalysed by cysteine desulfurase: COCSADRAFT_41616.
- 3-Sulfino-L-alanine <=> Hypotaurine. 3-Sulfino-L-alanine <=> Hypotaurine + CO2 (R02466, EC 4.1.1.15). Catalysed by glutamate decarboxylase: COCSADRAFT_134319, COCSADRAFT_154177, COCSADRAFT_195126, COCSADRAFT_343244.
- Taurine <=> L-Cysteate. L-Cysteate <=> Taurine + CO2 (R01682, EC 4.1.1.15). Catalysed by glutamate decarboxylase: COCSADRAFT_134319, COCSADRAFT_154177, COCSADRAFT_195126, COCSADRAFT_343244.
- Hypotaurine <=> Taurine. Hypotaurine + NADPH + H+ + Oxygen <=> Taurine + NADP+ + H2O (R12959, EC 1.8.1.-). Catalysed by dimethylaniline monooxygenase (N-oxide forming) / hypotaurine monooxygenase: COCSADRAFT_40805.
- Pyruvate <=> (R)-Lactate. Pyruvate + (R)-2-Hydroxyglutarate <=> (R)-Lactate + 2-Oxoglutarate (R11593, EC 1.1.99.40). Catalysed by (R)-2-hydroxyglutarate---pyruvate transhydrogenase: COCSADRAFT_82172.
- Mercaptopyruvate <=> L-Cysteine. L-Cysteine + 2-Oxoglutarate <=> Mercaptopyruvate + Glutamate (R00896, EC 2.6.1.1). Catalysed by aspartate aminotransferase, cytoplasmic: COCSADRAFT_140624; aspartate aminotransferase, mitochondrial: COCSADRAFT_32068.
- Phosphoenolpyruvate <=> Pyruvate. Nucleoside triphosphate + Pyruvate <=> NDP + Phosphoenolpyruvate (R02320, EC 2.7.1.40). Catalysed by pyruvate kinase: COCSADRAFT_170257.
- Glyoxylate <=> Glycolate. Glycolate + NAD+ <=> Glyoxylate + NADH + H+ (R00717, EC 1.1.1.26). Catalysed by glyoxylate reductase: COCSADRAFT_39975.
- 2-Oxoglutarate <=> Succinyl-CoA. 2-Oxoglutarate + CoA + NAD+ <=> Succinyl-CoA + CO2 + NADH + H+ (R08549, EC 1.2.1.105). Catalysed by 2-oxoglutarate dehydrogenase E1 component: COCSADRAFT_178113; 2-oxoglutarate dehydrogenase E2 component (dihydrolipoamide succinyltransferase): COCSADRAFT_109323.
- trans,trans-Farnesyl diphosphate <=> Aristolochene. trans,trans-Farnesyl diphosphate <=> Aristolochene + Diphosphate (R02307, EC 4.2.3.9). Catalysed by aristolochene synthase: COCSADRAFT_348577.
- trans,trans-Farnesyl diphosphate <=> Squalene. 2 trans,trans-Farnesyl diphosphate + NADPH + H+ <=> Squalene + 2 Diphosphate + NADP+ (R06223, EC 2.5.1.21). Catalysed by farnesyl-diphosphate farnesyltransferase: COCSADRAFT_35564.
- Lanosterol <=> 4,4-Dimethyl-5alpha-cholesta-8,14,24-trien-3beta-ol. Lanosterol + 6 Reduced ferredoxin + 6 H+ + 3 Oxygen <=> 4,4-Dimethyl-5alpha-cholesta-8,14,24-trien-3beta-ol + Formate + 6 Oxidized ferredoxin + 4 H2O (R12323, EC 1.14.15.36). Catalysed by sterol 14alpha-demethylase: COCSADRAFT_38642.
- Zymosterol <=> 5alpha-Cholesta-7,24-dien-3beta-ol (R04804, EC 5.3.3.5). Catalysed by cholestenol Delta-isomerase: COCSADRAFT_103550.
- Desmosterol <=> Cholesterol. Cholesterol + NADP+ <=> Desmosterol + H+ + NADPH (R01457, EC 1.3.1.72). Catalysed by Delta24-sterol reductase: COCSADRAFT_198537, COCSADRAFT_40410, COCSADRAFT_41567.
- 7-Dehydrodesmosterol <=> 7-Dehydrocholesterol. 7-Dehydrodesmosterol + NADPH + H+ <=> 7-Dehydrocholesterol + NADP+ (R07507, EC 1.3.1.72). Catalysed by Delta24-sterol reductase: COCSADRAFT_198537, COCSADRAFT_40410, COCSADRAFT_41567.
- Succinate semialdehyde <=> 2,4-Dihydroxyhept-2-enedioate. Succinate semialdehyde + Pyruvate <=> 2,4-Dihydroxyhept-2-enedioate (R01647, EC 4.1.2.52). Catalysed by 4-hydroxy-2-oxoheptanedioate aldolase: COCSADRAFT_124371, COCSADRAFT_39228.
- Lathosterol <=> 5alpha-Cholesta-7,24-dien-3beta-ol. Lathosterol + NADP+ <=> 5alpha-Cholesta-7,24-dien-3beta-ol + NADPH + H+ (R05703, EC 1.3.1.72). Catalysed by Delta24-sterol reductase: COCSADRAFT_198537, COCSADRAFT_40410, COCSADRAFT_41567.
- 2-Methylpropanoyl-CoA <=> 2-Methylprop-2-enoyl-CoA. 2-Methylpropanoyl-CoA + Acceptor <=> 2-Methylprop-2-enoyl-CoA + Reduced acceptor (R02661, EC 1.3.8.5, 1.3.8.7). Catalysed by acyl-CoA dehydrogenase: COCSADRAFT_137194, COCSADRAFT_156891, COCSADRAFT_32157; short-chain 2-methylacyl-CoA dehydrogenase: COCSADRAFT_40781.
- 2-Methylprop-2-enoyl-CoA <=> (S)-3-Hydroxyisobutyryl-CoA. 2-Methylprop-2-enoyl-CoA + H2O <=> (S)-3-Hydroxyisobutyryl-CoA (R04224, EC 4.2.1.17). Catalysed by enoyl-CoA hydratase: COCSADRAFT_149743.
- (S)-3-Hydroxyisobutyryl-CoA <=> (S)-3-Hydroxyisobutyrate. (S)-3-Hydroxyisobutyryl-CoA + H2O <=> CoA + (S)-3-Hydroxyisobutyrate (R05064, EC 3.1.2.4). Catalysed by 3-hydroxyisobutyryl-CoA hydrolase: COCSADRAFT_36400.
- (S)-3-Hydroxyisobutyrate <=> (S)-Methylmalonate semialdehyde. (S)-3-Hydroxyisobutyrate + NAD+ <=> (S)-Methylmalonate semialdehyde + NADH + H+ (R05066, EC 1.1.1.31). Catalysed by 3-hydroxyisobutyrate dehydrogenase: COCSADRAFT_114914; 3-hydroxyisobutyrate/3-hydroxypropionate dehydrogenase: COCSADRAFT_132068, COCSADRAFT_144678, COCSADRAFT_168276, COCSADRAFT_217719.
- (S)-Methylmalonate semialdehyde <=> Propanoyl-CoA. (S)-Methylmalonate semialdehyde + CoA + NAD+ <=> Propanoyl-CoA + CO2 + NADH + H+ (R00935, EC 1.2.1.27). Catalysed by malonate-semialdehyde dehydrogenase (acetylating) / methylmalonate-semialdehyde dehydrogenase: COCSADRAFT_93035.
- (S)-Methylmalonate semialdehyde <=> Methylmalonate. (S)-Methylmalonate semialdehyde + NAD+ + H2O <=> Methylmalonate + NADH + H+ (R03869, EC 1.2.1.3). Catalysed by aldehyde dehydrogenase (NAD+): COCSADRAFT_116875, COCSADRAFT_131194, COCSADRAFT_157857, COCSADRAFT_159481, COCSADRAFT_159504, COCSADRAFT_176750, COCSADRAFT_183174, COCSADRAFT_23003, COCSADRAFT_28936, COCSADRAFT_30293.
- (S)-Methylmalonate semialdehyde <=> L-3-Aminoisobutanoate. L-3-Aminoisobutanoate + 2-Oxoglutarate <=> (S)-Methylmalonate semialdehyde + L-Glutamate (R04188, EC 2.6.1.22). Catalysed by 4-aminobutyrate aminotransferase / (S)-3-amino-2-methylpropionate transaminase: COCSADRAFT_102091.
- 2-Methylpropanoyl-CoA <=> [Dihydrolipoyllysine-residue (2-methylpropanoyl)transferase] S-(2-methylpropanoyl)dihydrolipoyllysine. 2-Methylpropanoyl-CoA + Enzyme N6-(dihydrolipoyl)lysine <=> CoA + [Dihydrolipoyllysine-residue (2-methylpropanoyl)transferase] S-(2-methylpropanoyl)dihydrolipoyllysine (R02662, EC 2.3.1.168). Catalysed by 2-oxoisovalerate dehydrogenase E2 component (dihydrolipoyl transacylase): COCSADRAFT_95933.
- (9Z,12Z,15Z)-Octadecatrienoic acid <=> Phosphatidylcholine. Phosphatidylcholine + H2O <=> 1-Acyl-sn-glycero-3-phosphocholine + (9Z,12Z,15Z)-Octadecatrienoic acid (R07859, EC 3.1.1.4). Catalysed by TAG lipase / steryl ester hydrolase / phospholipase A2 / LPA acyltransferase: COCSADRAFT_309890; cytosolic phospholipase A2: COCSADRAFT_121006.
- Phosphatidylcholine <=> Phosphatidate. Phosphatidylcholine + H2O <=> Phosphatidate + Choline (R01310, EC 3.1.4.4). Catalysed by phospholipase D1/2: COCSADRAFT_121368, COCSADRAFT_217141, COCSADRAFT_40123.
- Phenylpyruvate <=> 2-Hydroxyphenylacetate. Phenylpyruvate + Oxygen <=> 2-Hydroxyphenylacetate + CO2 (R01372, EC 1.13.11.27). Catalysed by 4-hydroxyphenylpyruvate dioxygenase: COCSADRAFT_246536.
- 2-Phenylacetamide <=> Phenylacetic acid. 2-Phenylacetamide + H2O <=> Phenylacetic acid + Ammonia (R02540, EC 3.5.1.4). Catalysed by amidase: COCSADRAFT_103661, COCSADRAFT_118602, COCSADRAFT_152204, COCSADRAFT_156497, COCSADRAFT_171597, COCSADRAFT_185645, COCSADRAFT_197371, COCSADRAFT_334685, COCSADRAFT_34082, COCSADRAFT_358030, COCSADRAFT_40335.
- 2,5-Dihydroxybenzoate <=> Maleylpyruvate. 2,5-Dihydroxybenzoate + Oxygen <=> Maleylpyruvate (R02656, EC 1.13.11.4). Catalysed by gentisate 1,2-dioxygenase: COCSADRAFT_190195.
- 3-Fumarylpyruvate <=> Fumarate + Pyruvate. 3-Fumarylpyruvate + H2O <=> Fumarate + Pyruvate (R01085, EC 3.7.1.5). Catalysed by acylpyruvate hydrolase: COCSADRAFT_38133.
- Phenylacetic acid <=> 2-Hydroxyphenylacetate. Phenylacetic acid + [Reduced NADPH---hemoprotein reductase] + Oxygen <=> 2-Hydroxyphenylacetate + [Oxidized NADPH---hemoprotein reductase] + H2O (R05487, EC 1.14.14.54). Catalysed by phenylacetate 2-hydroxylase: COCSADRAFT_148288, COCSADRAFT_148767.
- L-Phenylalanine <=> 2-Phenylacetamide. L-Phenylalanine + Oxygen <=> 2-Phenylacetamide + CO2 (R00698, EC 1.11.1.21). Catalysed by catalase-peroxidase: COCSADRAFT_91618.
- L-Phenylalanine <=> Phenethylamine. L-Phenylalanine <=> Phenethylamine + CO2 (R00699, EC 4.1.1.28). Catalysed by aromatic-L-amino-acid/L-tryptophan decarboxylase: COCSADRAFT_165237.
- L-Tyrosine + 3,4-Dihydroxy-L-phenylalanine <=> Dopaquinone. 3,4-Dihydroxy-L-phenylalanine + L-Tyrosine + Oxygen <=> Dopaquinone + 3,4-Dihydroxy-L-phenylalanine + H2O (R02078, EC 1.14.18.1). Catalysed by tyrosinase: COCSADRAFT_107681, COCSADRAFT_182139, COCSADRAFT_190822, COCSADRAFT_193604, COCSADRAFT_195337, COCSADRAFT_195395, COCSADRAFT_196077, COCSADRAFT_33785, COCSADRAFT_355670, COCSADRAFT_358132, COCSADRAFT_79172, COCSADRAFT_79558.
- Mandelonitrile <=> Prunasin. Prunasin + H2O <=> Mandelonitrile + D-Glucose (R02558, EC 3.2.1.21). Catalysed by beta-glucosidase: COCSADRAFT_40972; beta-glucosidase: COCSADRAFT_147352, COCSADRAFT_149139, COCSADRAFT_172018, COCSADRAFT_176363, COCSADRAFT_207962, COCSADRAFT_208959, COCSADRAFT_210169, COCSADRAFT_305111, COCSADRAFT_33859, COCSADRAFT_36171, COCSADRAFT_40034, COCSADRAFT_94688.
- Prunasin <=> Amygdalin. Prunasin + D-Glucose <=> Amygdalin + H2O (R02985, EC 3.2.1.21). Catalysed by beta-glucosidase: COCSADRAFT_40972; beta-glucosidase: COCSADRAFT_147352, COCSADRAFT_149139, COCSADRAFT_172018, COCSADRAFT_176363, COCSADRAFT_207962, COCSADRAFT_208959, COCSADRAFT_210169, COCSADRAFT_305111, COCSADRAFT_33859, COCSADRAFT_36171, COCSADRAFT_40034, COCSADRAFT_94688.
- Caffeate <=> Caffeoyl-CoA. ATP + Caffeate + CoA <=> AMP + Diphosphate + Caffeoyl-CoA (R01943, EC 6.2.1.12). Catalysed by 4-coumarate--CoA ligase: COCSADRAFT_113032, COCSADRAFT_122401, COCSADRAFT_172195, COCSADRAFT_192142, COCSADRAFT_206639, COCSADRAFT_262070, COCSADRAFT_301494, COCSADRAFT_32156.
- Quercetin <=> Isoquercitrin. Isoquercitrin + H2O <=> Quercetin + beta-D-Glucose (R13065, EC 3.2.1.21). Catalysed by beta-glucosidase: COCSADRAFT_147352, COCSADRAFT_149139, COCSADRAFT_172018, COCSADRAFT_176363, COCSADRAFT_207962, COCSADRAFT_208959, COCSADRAFT_210169, COCSADRAFT_305111, COCSADRAFT_33859, COCSADRAFT_36171, COCSADRAFT_40034, COCSADRAFT_94688.
- Ferulate <=> Feruloyl-CoA. ATP + Ferulate + CoA <=> AMP + Diphosphate + Feruloyl-CoA (R02194, EC 6.2.1.12). Catalysed by 4-coumarate--CoA ligase: COCSADRAFT_113032, COCSADRAFT_122401, COCSADRAFT_172195, COCSADRAFT_192142, COCSADRAFT_206639, COCSADRAFT_262070, COCSADRAFT_301494, COCSADRAFT_32156.
- Sinapate <=> Sinapoyl-CoA. ATP + Sinapate + CoA <=> AMP + Diphosphate + Sinapoyl-CoA (R02221, EC 6.2.1.12). Catalysed by 4-coumarate--CoA ligase: COCSADRAFT_113032, COCSADRAFT_122401, COCSADRAFT_172195, COCSADRAFT_192142, COCSADRAFT_206639, COCSADRAFT_262070, COCSADRAFT_301494, COCSADRAFT_32156.
- 5-Hydroxyferulic acid <=> 5-Hydroxyferuloyl-CoA. 5-Hydroxyferulic acid + CoA + ATP <=> 5-Hydroxyferuloyl-CoA + AMP + Diphosphate (R06583, EC 6.2.1.12). Catalysed by 4-coumarate--CoA ligase: COCSADRAFT_113032, COCSADRAFT_122401, COCSADRAFT_172195, COCSADRAFT_192142, COCSADRAFT_206639, COCSADRAFT_262070, COCSADRAFT_301494, COCSADRAFT_32156.
- 4-Coumaryl alcohol <=> p-Hydroxyphenyl lignin (R04007, EC 1.11.1.21). Catalysed by catalase-peroxidase: COCSADRAFT_91618.
- Coniferyl alcohol <=> Guaiacyl lignin (R02596, EC 1.11.1.21). Catalysed by catalase-peroxidase: COCSADRAFT_91618.
- Sinapyl alcohol <=> Syringyl lignin (R03919, EC 1.11.1.21). Catalysed by catalase-peroxidase: COCSADRAFT_91618.
- cis-Aconitate <=> Itaconate. cis-Aconitate <=> Itaconate + CO2 (R02243, EC 4.1.1.6). Catalysed by aconitate decarboxylase: COCSADRAFT_165999.
- D-Ribulose 5-phosphate <=> D-Ribulose. ATP + D-Ribulose <=> ADP + D-Ribulose 5-phosphate (R01526, EC 2.7.1.47). Catalysed by D-ribulokinase: COCSADRAFT_236511.
- GMP <=> GDP. GDP + H2O <=> GMP + Orthophosphate (R00328, EC 3.6.1.5). Catalysed by Golgi apyrase: COCSADRAFT_214433.
- GDP <=> GTP. GTP + H2O <=> GDP + Orthophosphate (R00335, EC 3.6.1.5). Catalysed by Golgi apyrase: COCSADRAFT_214433.
- Guanosine 3'-diphosphate 5'-triphosphate <=> Guanosine 3',5'-bis(diphosphate). Guanosine 3'-diphosphate 5'-triphosphate + H2O <=> Guanosine 3',5'-bis(diphosphate) + Orthophosphate (R03409, EC 3.6.1.11). Catalysed by exopolyphosphatase: COCSADRAFT_120606, COCSADRAFT_284947.
- GDP <=> GTP. GTP + Pyruvate <=> GDP + Phosphoenolpyruvate (R00430, EC 2.7.1.40). Catalysed by pyruvate kinase: COCSADRAFT_170257.
- GTP <=> 3',5'-Cyclic GMP. GTP <=> 3',5'-Cyclic GMP + Diphosphate (R00434, EC 4.6.1.1). Catalysed by adenylate cyclase: COCSADRAFT_296563.
- Xanthosine 5'-phosphate <=> Xanthosine. Xanthosine 5'-phosphate + H2O <=> Xanthosine + Orthophosphate (R02719, EC 3.1.3.5). Catalysed by 5'-nucleotidase: COCSADRAFT_79640; 5'/3'-nucleotidase: COCSADRAFT_32652.
- Xanthosine <=> Xanthine. Xanthosine + Orthophosphate <=> Xanthine + alpha-D-Ribose 1-phosphate (R02297, EC 2.4.2.1). Catalysed by purine-nucleoside phosphorylase: COCSADRAFT_34304.
- 1,7-Dimethylxanthine <=> 1,7-Dimethyluric acid. 1,7-Dimethylxanthine + Oxygen + H2O <=> 1,7-Dimethyluric acid + Hydrogen peroxide (R07977, EC 1.17.3.2). Catalysed by xanthine dehydrogenase/oxidase: COCSADRAFT_105648, COCSADRAFT_172265.
- dGTP <=> dGMP. dGTP + H2O <=> dGMP + Diphosphate (R01855, EC 3.6.1.-). Catalysed by XTP/dITP diphosphohydrolase: COCSADRAFT_292260.
- Deoxyguanosine <=> dGMP. dGMP + H2O <=> Deoxyguanosine + Orthophosphate (R01968, EC 3.1.3.5, 3.1.3.89). Catalysed by 5'-nucleotidase: COCSADRAFT_79640; 5'/3'-nucleotidase: COCSADRAFT_32652; 5'-deoxynucleotidase: COCSADRAFT_172510.
- Deoxyguanosine <=> Guanine. Deoxyguanosine + Orthophosphate <=> Guanine + 2-Deoxy-D-ribose 1-phosphate (R01969, EC 2.4.2.1). Catalysed by purine-nucleoside phosphorylase: COCSADRAFT_34304.
- Dihydrofolate <=> Folate. Dihydrofolate + NAD+ <=> Folate + NADH + H+ (R02235, EC 1.5.1.3). Catalysed by dihydrofolate reductase: COCSADRAFT_37184.

The pathway described above: Metabolic pathways - Bipolaris sorokiniana
KEGG pathway bsc01100
